One subsystem of SRR9222178.asm1 (Gibbons-Lab/2021_microbiome_course_data), a genome-scale metabolic model of an organism or community that the file does not name: 45 reactions and 27 genes.
The model file names no subsystems; reactions are grouped by the subsystem or pathway that their identifiers have in BiGG, VMH, KEGG or MetaCyc, so a group may be only a fragment of its pathway.

1. L arabinitol transport via passive diffusion
   L Arabinitol [extracellular space] <-> L Arabinitol [cytosol]

2. Acetaldehyde reversible transport
   Acetaldehyde [extracellular space] <-> Acetaldehyde [cytosol]
   Genes: none (spontaneous)

3. N-acetyl-D-mannosamine transport via PTS
   N-Acetyl-D-mannosamine [extracellular space] + Phosphoenolpyruvate [cytosol] -> N-Acetyl-D-mannosamine 6-phosphate [cytosol] + Pyruvate [cytosol]
   Genes: k141_0_62

4. 2 oxoglutarate reversible transport via symport
   2-Oxoglutarate [extracellular space] + H+ [extracellular space] -> 2-Oxoglutarate [cytosol] + H+ [cytosol]
   Genes: k141_61_25

5. L alanine reversible transport via proton symport
   L-Alanine [extracellular space] + H+ [extracellular space] -> L-Alanine [cytosol] + H+ [cytosol]
   Genes: k141_52_42 or k141_70_25

6. Alanine-Sodium symporter
   L-Alanine [extracellular space] + Sodium [extracellular space] -> L-Alanine [cytosol] + Sodium [cytosol]
   Genes: k141_189_75 or k141_198_8 or k141_52_42 or k141_70_25 or k141_76_59

7. ARGtiDF
   L-Arginine [extracellular space] <-> L-Arginine [cytosol]
   Genes: k141_189_75 or k141_76_59

8. L-asparagine transport in via sodium symport
   L-Asparagine [extracellular space] + Sodium [extracellular space] -> L-Asparagine [cytosol] + Sodium [cytosol]
   Genes: k141_198_8

9. CO2 transporter via diffusion
   CO2 [extracellular space] <-> CO2 [cytosol]
   Genes: none (spontaneous)

10. Deoxyribose transport via ABC system
   ATP [cytosol] + Deoxyribose [extracellular space] + H2O [cytosol] -> ADP [cytosol] + Deoxyribose [cytosol] + H+ [cytosol] + Phosphate [cytosol]
   Genes: k141_156_8

11. Iron  II  transport
   Fe2+ [extracellular space] -> Fe2+ [cytosol]
   Genes: k141_84_4

12. Formate transport via diffusion
   Formate [cytosol] -> Formate [extracellular space]
   Genes: k141_202_15

13. Fructose transport via PEP:Pyr PTS (f6p generating)
   D-Fructose [extracellular space] + Phosphoenolpyruvate [cytosol] -> D-Fructose 6-phosphate [cytosol] + Pyruvate [cytosol]
   Genes: k141_118_99

14. Fumarate transport via proton symport (2 H)
   Fumarate [extracellular space] + 2 H+ [extracellular space] -> Fumarate [cytosol] + 2 H+ [cytosol]
   Genes: k141_97_5

15. Glycoaldehydye reversible transport
   Glycolaldehyde [extracellular space] <-> Glycolaldehyde [cytosol]

16. D-glucose transport in via proton symport
   D-Glucose [extracellular space] + H+ [extracellular space] -> D-Glucose [cytosol] + H+ [cytosol]
   Genes: k141_189_41

17. Glycine reversible transport via proton symport
   Glycine [extracellular space] + H+ [extracellular space] -> Glycine [cytosol] + H+ [cytosol]
   Genes: k141_52_42

18. Glycine transport via sodium symport
   Glycine [extracellular space] + Sodium [extracellular space] -> Glycine [cytosol] + Sodium [cytosol]
   Genes: k141_198_8 or k141_70_25

19. Guanine transport
   Guanine [extracellular space] <-> Guanine [cytosol]
   Genes: k141_120_38

20. Guanine reversible transport via proton symport
   Guanine [extracellular space] + H+ [extracellular space] -> Guanine [cytosol] + H+ [cytosol]
   Genes: k141_140_5

21. H2O transport via diffusion
   H2O [extracellular space] <-> H2O [cytosol]
   Genes: k141_189_41 (can also be spontaneous)

22. Hypoxanthine reversible transport via proton symport
   H+ [extracellular space] + Hypoxanthine [extracellular space] -> H+ [cytosol] + Hypoxanthine [cytosol]
   Genes: k141_140_5

23. Potassium reversible transport  via proton symport
   H+ [extracellular space] + Potassium [extracellular space] -> H+ [cytosol] + Potassium [cytosol]
   Genes: k141_28_10

24. LYStiDF
   L-Lysine [extracellular space] <-> L-Lysine [cytosol]
   Genes: k141_189_75 or k141_76_59

25. L lactate reversible transport via proton symport
   H+ [extracellular space] + L-Lactate [extracellular space] -> H+ [cytosol] + L-Lactate [cytosol]
   Genes: k141_118_84

26. Malate transport via proton symport (2 H)
   2 H+ [extracellular space] + L-Malate [extracellular space] -> 2 H+ [cytosol] + L-Malate [cytosol]
   Genes: k141_97_5

27. Sodium transport (uniport)
   Sodium [extracellular space] -> Sodium [cytosol]
   Genes: k141_189_41

28. Sodium proton antiporter  HNA is 11
   H+ [extracellular space] + Sodium [cytosol] -> H+ [cytosol] + Sodium [extracellular space]
   Genes: k141_123_19 or k141_23_5 or k141_62_12 or k141_62_13

29. Ammonia reversible transport
   Ammonium [extracellular space] <-> Ammonium [cytosol]
   Genes: k141_135_9

30. NO transport (diffusion)
   Nitric oxide [extracellular space] <-> Nitric oxide [cytosol]

31. Octadecenoate  n C181  transport in via uniport
   Octadecenoate (n-C18:1) [extracellular space] <-> Octadecenoate (n-C18:1) [cytosol]

32. Phenylacetaldehyde transport  extracellular
   Phenylacetaldehyde [cytosol] <-> Phenylacetaldehyde [extracellular space]

33. Heme transport
   Protoheme [extracellular space] <-> Protoheme [cytosol]

34. Phosphate reversible transport via symport
   H+ [extracellular space] + Phosphate [extracellular space] -> H+ [cytosol] + Phosphate [cytosol]
   Genes: k141_189_19

35. L proline reversible transport via proton symport
   H+ [extracellular space] + L-Proline [extracellular space] -> H+ [cytosol] + L-Proline [cytosol]
   Genes: k141_144_4 or k141_184_47 or k141_189_41

36. Na+/Proline-L symporter
   Sodium [extracellular space] + L-Proline [extracellular space] -> Sodium [cytosol] + L-Proline [cytosol]
   Genes: k141_189_41

37. Pyridoxine transport via diffusion
   Pyridoxine [extracellular space] <-> Pyridoxine [cytosol]

38. Spermidine transport in via proton antiport
   H+ [extracellular space] + Spermidine [cytosol] -> H+ [cytosol] + Spermidine [extracellular space]

39. Succinate transport via proton symport
   H+ [extracellular space] + Succinate [extracellular space] -> H+ [cytosol] + Succinate [cytosol]
   Genes: k141_115_12 or k141_61_25 or k141_97_5

40. Thymine reversible transport via facilated diffusion
   Thymine [extracellular space] <-> Thymine [cytosol]
   Genes: k141_120_38

41. Uracil transport via facilated diffusion
   Uracil [extracellular space] <-> Uracil [cytosol]
   Genes: k141_118_103 or k141_120_38

42. Urea transport via facilitate diffusion
   Urea [extracellular space] <-> Urea [cytosol]
   Genes: k141_189_41

43. D xylose reversible transport
   D-Xylose [extracellular space] <-> D-Xylose [cytosol]

44. Ornithine transport via diffusion
   Ornithine [extracellular space] <-> Ornithine [cytosol]
   Genes: k141_189_75 or k141_76_59

45. Putrescine/ornithine antiporter
   Ornithine [cytosol] + Putrescine [extracellular space] <-> Ornithine [extracellular space] + Putrescine [cytosol]

Genes: k141_0_62, k141_61_25, k141_52_42, k141_70_25, k141_189_75, k141_198_8, k141_76_59, k141_156_8, k141_84_4, k141_202_15, k141_118_99, k141_97_5, k141_189_41, k141_120_38, k141_140_5, k141_28_10, k141_118_84, k141_123_19, k141_23_5, k141_62_12, k141_62_13, k141_135_9, k141_189_19, k141_144_4, k141_184_47, k141_115_12, k141_118_103

Subsystem: Transport, extracellular